Pentose phosphate pathway in Thermotoga maritima (strain ATCC 43589 / MSB8 / DSM 3109 / JCM 10099)
Subsystem of Path2Models BMID000000140535, a genome-scale metabolic model of Thermotoga maritima (strain ATCC 43589 / MSB8 / DSM 3109 / JCM 10099). It holds 26 reactions and 41 genes.
The model assigns no subsystems; reactions are grouped by the KEGG pathway of their KEGG reaction, so a group may be only a fragment of its pathway. Arrows are two-way because the pipeline did not curate directions.

- D-fructofuranose 1,6-bisphosphate(4-) <-> D-glyceraldehyde 3-phosphate + glycerone phosphate in the intracellular. D-fructose-1,6-bisphosphate D-glyceraldehyde-3-phosphate-lyase (glycerone-phosphate-forming) (EC 4.1.2.13), encoded by TM0273 or MetaCyc_GC6P_286_MONOMER. KEGG R01068, R01070.
- pyruvate + D-glyceraldehyde 3-phosphate <-> 2-dehydro-3-deoxy-6-phosphonato-D-gluconate(3-) in the intracellular. 2-dehydro-3-deoxy-D-gluconate-6-phosphate D-glyceraldehyde-3-phosphate-lyase (EC 4.1.2.-, 4.1.2.14), encoded by TM0066 or MetaCyc_GC6P_66_MONOMER. KEGG R05605.
- H(+) + 2-dehydro-3-deoxy-6-phosphonato-D-gluconate(3-) + ADP <-> ATP + 2-dehydro-3-deoxy-D-gluconate in the intracellular. ATP:2-dehydro-3-deoxy-D-gluconate 6-phosphotransferase (EC 2.7.1.45), encoded by TM0067 or MetaCyc_GC6P_67_MONOMER. KEGG R01541.
- H2O + 2-dehydro-3-deoxy-6-phosphonato-D-gluconate(3-) <-> 6-phosphonatooxy-D-gluconate in the intracellular. 6-Phospho-D-gluconate hydro-lyase(2-dehydro-3-deoxy-6-phospho-D-gluconate-forming) (EC 4.2.1.12), encoded by MetaCyc_GC6P_575_MONOMER. KEGG R02036.
- CO(2) + D-ribulose 5-phosphate(2-) + NADPH <-> 6-phosphonatooxy-D-gluconate + NADP(+) in the intracellular. 6-phospho-D-gluconate:NADP+ 2-oxidoreductase (decarboxylating) (EC 1.1.1.-, 1.1.1.44), encoded by TM0438 or MetaCyc_GC6P_453_MONOMER. KEGG R01528.
- H2O + 6-O-phosphono-D-glucono-1,5-lactone <-> H(+) + 6-phosphonatooxy-D-gluconate in the intracellular. 6-Phospho-D-glucono-1,5-lactone lactonohydrolase (EC 3.1.1.31), encoded by TM1154 or MetaCyc_GC6P_1183_MONOMER. KEGG R02035.
- H(+) + 6-phosphonatooxy-D-gluconate + ADP <-> ATP + D-gluconate in the intracellular. ATP:D-Gluconate 6-phosphotransferase (EC 2.7.1.12), encoded by TM0443 or MetaCyc_GC6P_458_MONOMER. KEGG R01737.
- H(+) + 6-O-phosphono-D-glucono-1,5-lactone + NADPH <-> NADP(+) + beta-D-glucose 6-phosphate(2-) in the intracellular. D-glucose-6-phosphate:NADP+ 1-oxidoreductase (EC 1.1.1.49), encoded by TM1155 or MetaCyc_GC6P_1184_MONOMER. KEGG R00835, R02736.
- alpha-D-glucose 6-phosphate(2-) <-> beta-D-glucose 6-phosphate(2-) in the intracellular. alpha-D-Glucose 6-phosphate ketol-isomerase (EC 5.1.3.15, 5.3.1.9), encoded by TM1385. KEGG R02739.
- H2O + NADP(+) + D-glyceraldehyde 3-phosphate <-> 2 H(+) + 3-phospho-D-glycerate + NADPH in the intracellular. D-glyceraldehyde 3-phosphate:NADP+ oxidoreductase (EC 1.2.1.9), encoded by MetaCyc_GC6P_714_MONOMER. KEGG R01058.
- D-glyceraldehyde 3-phosphate + acetaldehyde <-> 2-deoxy-D-ribofuranose 5-phosphate(2-) in the intracellular. 2-deoxy-D-ribose-5-phosphate acetaldehyde-lyase (D-glyceraldehyde-3-phosphate-forming) (EC 4.1.2.4), encoded by TM1559 or MetaCyc_GC6P_1600_MONOMER. KEGG R01066.
- H(+) + 2-deoxy-D-ribofuranose 5-phosphate(2-) + ADP <-> ATP + Deoxyribose in the intracellular. R02750 (EC 2.7.1.15), encoded by TM0960. KEGG R02750.
- 2-deoxy-alpha-D-ribose 1-phosphate(2-) <-> 2-deoxy-D-ribofuranose 5-phosphate(2-) in the intracellular. 2-deoxy-D-ribose 1-phosphate 1,5-phosphomutase (EC 5.4.2.7), encoded by TM0167 or MetaCyc_GC6P_168_MONOMER. KEGG R02749.
- sedoheptulose 7-phosphate(2-) + D-glyceraldehyde 3-phosphate <-> D-xylulose 5-phosphate(2-) + D-ribose 5-phosphate in the intracellular. Sedoheptulose-7-phosphate:D-glyceraldehyde-3-phosphate glycolaldehyde transferase (EC 2.2.1.1), encoded by TM0953 or TM0954 or TM1762 or MetaCyc_GC6P_1811_MONOMER. KEGG R01641.
- H(+) + AMP + 5-phosphoribosyl diphosphate <-> ATP + D-ribose 5-phosphate in the intracellular. ATP:D-ribose-5-phosphate diphosphotransferase (EC 2.7.6.1), encoded by TM1628 or MetaCyc_GC6P_1674_MONOMER. KEGG R01049.
- alpha-D-ribose 1-phosphate(2-) <-> D-ribose 5-phosphate in the intracellular. D-Ribose 1,5-phosphomutase (EC 5.4.2.2, 5.4.2.7), encoded by TM0167 or MetaCyc_GC6P_168_MONOMER. KEGG R01057.
- H(+) + ADP + D-ribose 5-phosphate <-> ATP + beta-D-ribose in the intracellular. ATP:D-ribose 5-phosphotransferase (EC 2.7.1.15), encoded by TM0960. KEGG R01051.
- D-ribulose 5-phosphate(2-) <-> D-ribose 5-phosphate in the intracellular. D-ribose-5-phosphate aldose-ketose-isomerase (EC 5.3.1.20, 5.3.1.6), encoded by TM1080 or MetaCyc_GC6P_1109_MONOMER. KEGG R01056.
- D-xylulose 5-phosphate(2-) <-> D-ribulose 5-phosphate(2-) in the intracellular. D-Ribulose-5-phosphate 3-epimerase (EC 5.1.3.1), encoded by TM1718 or MetaCyc_GC6P_1766_MONOMER. KEGG R01529.
- D-xylulose 5-phosphate(2-) + D-erythrose 4-phosphate(2-) <-> D-glyceraldehyde 3-phosphate + beta-D-fructofuranose 6-phosphate(2-) in the intracellular. D-Fructose 6-phosphate:D-glyceraldehyde-3-phosphate glycolaldehyde transferase (EC 2.2.1.1), encoded by TM0953 or TM0954 or TM1762 or MetaCyc_GC6P_1811_MONOMER. KEGG R01067, R01830.
- D-erythrose 4-phosphate(2-) + beta-D-fructofuranose 6-phosphate(2-) <-> sedoheptulose 7-phosphate(2-) + D-glyceraldehyde 3-phosphate in the intracellular. sedoheptulose-7-phosphate:D-glyceraldehyde-3-phosphate glyceronetransferase (EC 2.2.1.2), encoded by TM0295 or MetaCyc_GC6P_308_MONOMER. KEGG R01827, R08575.
- H(+) + D-fructofuranose 1,6-bisphosphate(4-) + ADP <-> ATP + beta-D-fructofuranose 6-phosphate(2-) in the intracellular. ATP:D-fructose-6-phosphate 1-phosphotransferase (EC 2.7.1.11), encoded by TM0209 or TM0289 or MetaCyc_GC6P_302_MONOMER or MetaCyc_GC6P_222_MONOMER. KEGG R00756, R04779.
- beta-D-fructofuranose 6-phosphate(2-) <-> alpha-D-glucose 6-phosphate(2-) in the intracellular. alpha-D-Glucose 6-phosphate ketol-isomerase (EC 5.3.1.9), encoded by TM1385 or MetaCyc_GC6P_1420_MONOMER. KEGG R02740.
- H2O + D-fructofuranose 1,6-bisphosphate(4-) <-> beta-D-fructofuranose 6-phosphate(2-) + phosphate in the intracellular. D-Fructose-1,6-bisphosphate 1-phosphohydrolase (EC 3.1.3.11), encoded by TM0209 or TM0289 or MetaCyc_GC6P_676_MONOMER. KEGG R00762, R04780.
- H(+) + AMP + D-fructofuranose 1,6-bisphosphate(4-) <-> ADP + beta-D-fructofuranose 6-phosphate(2-) in the intracellular. ADP:D-fructose-6-phosphate 1-phosphotransferase (EC 2.7.1.146), encoded by TM0209 or TM0289. KEGG R05805, R09084.
- H(+) + 2-phospho-D-glycerate + ADP <-> D-glycerate + ATP in the intracellular. ATP:(R)-glycerate 2-phosphotransferase (EC 2.7.1.165, 2.7.1.31), encoded by MetaCyc_GC6P_1626_MONOMER. KEGG R08572.